Galactose metabolism - Chryseobacterium sp. 3008163
KEGG pathway chrs00052
Organism: Chryseobacterium sp. 3008163 (Prokaryotes > Bacteria > Bacteroidota > Chryseobacterium)
Genes are placed on KEGG's reference pathway by orthology. The organism may not use every step.
Only part of this genome's gene assignments is listed here.
Class: Metabolism > Carbohydrate metabolism

Galactose degradation, Leloir pathway, galactose => alpha-D-glucose-1P (module M00632, partly present):
Step 1: D-Galactose <=> alpha-D-Galactose (R10619, EC 5.1.3.3). Catalysed by aldose 1-epimerase: EAG08_00550.
Step 2: alpha-D-Galactose => alpha-D-Galactose 1-phosphate. Reaction R01092.
Step 3: alpha-D-Galactose 1-phosphate + UDP-glucose <=> UDP-alpha-D-galactose + D-Glucose 1-phosphate. UDP-glucose + alpha-D-Galactose 1-phosphate <=> D-Glucose 1-phosphate + UDP-alpha-D-galactose (R00955, EC 2.7.7.12). Catalysed by UDPglucose--hexose-1-phosphate uridylyltransferase: EAG08_00450.
Step 4: UDP-alpha-D-galactose <=> UDP-glucose. UDP-glucose <=> UDP-alpha-D-galactose (R00291, EC 5.1.3.2). Catalysed by UDP-glucose 4-epimerase: galE (EAG08_02425).

Further reactions:
- D-Tagatose 6-phosphate <=> D-Tagatose 1,6-bisphosphate. D-Tagatose 6-phosphate + ATP <=> D-Tagatose 1,6-bisphosphate + ADP (R03236, EC 2.7.1.11). Catalysed by 6-phosphofructokinase 1: pfkA (EAG08_07625).
- D-Tagatose 6-phosphate <=> D-Tagatose 1,6-bisphosphate. CTP + D-Tagatose 6-phosphate <=> CDP + D-Tagatose 1,6-bisphosphate (R03237, EC 2.7.1.11). Catalysed by 6-phosphofructokinase 1: pfkA.
- D-Tagatose 6-phosphate <=> D-Tagatose 1,6-bisphosphate. UTP + D-Tagatose 6-phosphate <=> UDP + D-Tagatose 1,6-bisphosphate (R03238, EC 2.7.1.11). Catalysed by 6-phosphofructokinase 1: pfkA.
- D-Tagatose 6-phosphate <=> D-Tagatose 1,6-bisphosphate. ITP + D-Tagatose 6-phosphate <=> IDP + D-Tagatose 1,6-bisphosphate (R03239, EC 2.7.1.11). Catalysed by 6-phosphofructokinase 1: pfkA.
- D-Galactose <=> D-Tagatose (R13545, EC 5.3.1.4). Catalysed by L-arabinose isomerase: EAG08_00555.
- alpha-D-Glucose <=> alpha-D-Glucose 6-phosphate. ATP + alpha-D-Glucose <=> ADP + alpha-D-Glucose 6-phosphate (R01786, EC 2.7.1.2). Catalysed by glucokinase: EAG08_11840.
- Sucrose => D-Glucose + D-Fructose. Sucrose + H2O <=> D-Fructose + D-Glucose (R00801, EC 3.2.1.26). Catalysed by beta-fructofuranosidase: EAG08_00685.
- Raffinose => Melibiose. Raffinose + H2O <=> Melibiose + D-Fructose (R02410, EC 3.2.1.26). Catalysed by beta-fructofuranosidase: EAG08_00685.
- Stachyose => D-Gal alpha 1->6D-Gal alpha 1->6D-Glucose. Stachyose + H2O <=> D-Gal alpha 1->6D-Gal alpha 1->6D-Glucose + D-Fructose (R03635, EC 3.2.1.26). Catalysed by beta-fructofuranosidase: EAG08_00685.
- D-Glucose 1-phosphate <=> alpha-D-Glucose 6-phosphate (R00959, EC 5.4.2.2). Catalysed by phosphoglucomutase: EAG08_19970.
